faecalibacterium_taiwanense (brovolia/bacmodel): Transport of unknown mechanism
Organism: Faecalibacterium taiwanense
5 reactions.
The model file names no subsystems; reactions are grouped by the subsystem or pathway that their identifiers have in BiGG, VMH, KEGG or MetaCyc, so a group may be only a fragment of its pathway.

1. DH23t
   2,3-Dihydroxybenzoate [cytosol] + H+ [cytosol] => 2,3-dihydroxybenzoate [extracellular space]

Boundary reactions, extracellular space, leaves the system: Hydroxylamine.

Boundary reactions, extracellular space, both ways: (R)-Pantothenate; Thiamin; Trimethylamine.